84030.0 (lanl/friendlyNets): D-Alanine metabolism
Organism: Lacrimispora saccharolytica
3 reactions and 5 genes.
The model file names no subsystems; reactions are grouped by the subsystem or pathway that their identifiers have in BiGG, VMH, KEGG or MetaCyc, so a group may be only a fragment of its pathway.

- L-Alanine ⇌ D-Alanine in the cytosol. alanine racemase (EC 5.1.1.1), encoded by QRV20624.1 or QRV21531.1.
- D-Alanine + 2-Oxoglutarate ⇌ D-Glutamate + Pyruvate in the cytosol. D-Alanine:2-oxoglutarate aminotransferase (EC 2.6.1.21), encoded by QRV21859.1.
- ATP + 2 D-Alanine → ADP + Phosphate + H+ + Ala-Ala in the cytosol. D-AlanineD-Alanine ligase (ADP-forming) (EC 6.3.2.4), encoded by QRV21823.1 or QRV18659.1.